AGORA2 Enterobacter cloacae subsp cloacae GS1: Inositol phosphate metabolism
Organism: Enterobacter cloacae subsp cloacae GS1
3 reactions and 1 gene.

1. Myo-Inositol 1-Phosphatase, EC 3.1.3.25
   H2O + 1D-myo-inositol 1-phosphate(2-) -> myo-inositol + phosphate  (cytosol)
   Genes: PGS1_14541

2. Myo-Inositol 3-Phosphatase, EC 3.1.3.25
   H2O + 1D-myo-inositol 3-phosphate(2-) -> myo-inositol + phosphate  (cytosol)
   Genes: PGS1_14541

3. Myo-Inositol 4-Phosphatase, EC 3.1.3.25
   H2O + 1D-myo-inositol 4-phosphate(2-) -> myo-inositol + phosphate  (cytosol)
   Genes: PGS1_14541